Glutamate metabolism in Acinetobacter baumannii ABNIH19
Subsystem of AGORA2 Acinetobacter baumannii ABNIH19, a genome-scale metabolic model of Acinetobacter baumannii ABNIH19, version 2.01. It holds 11 reactions and 13 genes.

- D-Glutamate <-> L-glutamate in the cytosol. glutamate racemase (EC 5.1.1.3), encoded by 1094483.3.1794.peg or 1094483.3.422.peg.
- 2-Oxoglutarate + L-alanine <-> L-glutamate + Pyruvate in the cytosol. L-Alanine Transaminase (EC 2.6.1.2), encoded by 1094483.3.1030.peg.
- ATP + L-glutamate + Ammonium -> ADP + L-glutamine + H+ + phosphate in the cytosol. Glutamine Synthetase (EC 6.3.1.2), encoded by 1094483.3.2967_18.peg.
- L-glutamine + H2O -> L-glutamate + Ammonium in the cytosol. glutaminase (EC 1.4.1.13, 1.4.7.1, 3.5.1.2, 3.5.1.38, 4.3.3.6, 6.3.4.2, 6.3.5.2, 6.3.5.4, 6.3.5.5), encoded by 1094483.3.1233.peg.
- L-glutamate + H2O + NAD+ -> 2-Oxoglutarate + H+ + NADH + Ammonium in the cytosol. glutamate dehydrogenase (NAD) (EC 1.4.1.4), encoded by 1094483.3.3335.peg.
- 4-Aminobutanoate + 2-Oxoglutarate -> L-glutamate + Succinic semialdehyde in the cytosol. 4-aminobutyrate transaminase (EC 2.6.1.19), encoded by ABNIH19_RS25670.
- L-glutamate + H2O + NADP+ <-> 2-Oxoglutarate + H+ + NADPH + Ammonium in the cytosol. glutamate dehydrogenase (NADP) (EC 1.4.1.4), encoded by 1094483.3.1165_8.peg or 1094483.3.3335.peg.
- 2 L-glutamate + NADP+ <-> 2-Oxoglutarate + L-glutamine + H+ + NADPH in the cytosol. L-Glutamate:NADP+ oxidoreductase (transaminating) (EC 1.4.1.13), encoded by ABNIH19_RS27755 and ABNIH19_RS27750.
- 2-Oxoglutarate + L-glutamine + H+ + NADH -> 2 L-glutamate + NAD+ in the cytosol. glutamate synthase (NADH2) (EC 1.4.1.13), encoded by 1094483.3.1519_2.peg or 1094483.3.1520_1.peg.
- 1-Pyrroline-5-carboxylate + 2 H2O + NAD+ -> L-glutamate + H+ + NADH in the cytosol. 1-pyrroline-5-carboxylate dehydrogenase (EC 1.5.1.12), encoded by ABNIH19_RS34100.
- L-Glutamate 5-semialdehyde + H2O + NAD+ -> L-glutamate + 2 H+ + NADH in the cytosol. 1-pyrroline-5-carboxylate dehydrogenase (EC 1.5.1.12), encoded by ABNIH19_RS34100.